One subsystem of SRR9206405.asm1 (Gibbons-Lab/2021_microbiome_course_data), a genome-scale metabolic model of an organism or community that the file does not name: 4 reactions and 2 genes.
The model file names no subsystems; reactions are grouped by the subsystem or pathway that their identifiers have in BiGG, VMH, KEGG or MetaCyc, so a group may be only a fragment of its pathway.

1. Alpha-glucuronidase, de-branching xylan
   H2O + Xylan (4 backbone units, 1 glcur side chain) <-> D-Glucuronate + Xylotetraose  (cytosol)

2. Exo-xylosidase
   3 H2O + Xylotetraose <-> 4 D-Xylose  (cytosol)
   Genes: k141_20_241 or k141_64_110

3. Exo-xylosidase
   2 H2O + Xylotriose <-> 3 D-Xylose  (cytosol)
   Genes: k141_20_241 or k141_64_110

4. Exo-xylosidase
   H2O + Xylobiose <-> 2 D-Xylose  (cytosol)
   Genes: k141_20_241 or k141_64_110

Genes: k141_20_241, k141_64_110

Subsystem: Xylan Metabolism